Peptide metabolism in Enterococcus faecium VRE 108
Subsystem of AGORA2 Enterococcus faecium VRE 108, a genome-scale metabolic model of Enterococcus faecium VRE 108, version 2.01. It holds 18 reactions and 3 genes.

1. Hydrolysis of L-alanyl-L-aspartate (ALAASP1c), EC 3.4.11.23
   L-alanyl-L-aspartate + H2O <=> L-alanine + L-aspartate  (cytosol)
   Genes: SM5_RS13820 or SM5_RS14360 or SM5_RS14550

2. Hydrolysis of L-alanyl-L-glutamine (ALAGLN1c), EC 3.4.11.23
   L-alanyl-L-glutamine + H2O <=> L-alanine + L-glutamine  (cytosol)
   Genes: SM5_RS13820 or SM5_RS14360 or SM5_RS14550

3. Hydrolysis of L-alanyl-L-glutamate (ALAGLU1c), EC 3.4.11.23
   L-alanyl-L-glutamate + H2O <=> L-alanine + L-glutamate  (cytosol)
   Genes: SM5_RS13820 or SM5_RS14360 or SM5_RS14550

4. Hydrolysis of L-alanylglycine (ALAGLY1c), EC 3.4.11.23
   L-alanylglycine + H2O <=> L-alanine + Glycine  (cytosol)
   Genes: SM5_RS13820 or SM5_RS14360 or SM5_RS14550

5. Hydrolysis of L-alanyl-L-histidine (ALAHIS1c), EC 3.4.11.23
   L-alanyl-L-histidine + H2O <=> L-alanine + L-histidine  (cytosol)
   Genes: SM5_RS13820 or SM5_RS14360 or SM5_RS14550

6. Hydrolysis of L-alanyl-L-leucine (ALALEU1c), EC 3.4.11.23
   L-alanyl-L-leucine + H2O <=> L-alanine + L-leucine  (cytosol)
   Genes: SM5_RS13820 or SM5_RS14360 or SM5_RS14550

7. Hydrolysis of L-alanyl-L-threonine (ALATHR1c), EC 3.4.11.23
   L-alanyl-L-threonine + H2O <=> L-alanine + L-threonine  (cytosol)
   Genes: SM5_RS13820 or SM5_RS14360 or SM5_RS14550

8. Hydrolysis of L-methionyl-L-alanine (METALA1c), EC 3.4.11.23
   H2O + L-methionyl-L-alanine <=> L-alanine + L-methionine  (cytosol)
   Genes: SM5_RS13820 or SM5_RS14360 or SM5_RS14550

9. Hydrolysis of Glycyl-L-methionine (GLYMET1c), EC 3.4.11.23
   Glycyl-L-methionine + H2O <=> Glycine + L-methionine  (cytosol)
   Genes: SM5_RS13820 or SM5_RS14360 or SM5_RS14550

10. Hydrolysis of Glycyl-L-asparagine (GLYASN1c), EC 3.4.11.23
   Glycyl-L-asparagine + H2O <=> L-asparagine + Glycine  (cytosol)
   Genes: SM5_RS13820 or SM5_RS14360 or SM5_RS14550

11. Hydrolysis of Glycyl-L-aspartate (GLYASP1c), EC 3.4.11.23
   Glycyl-L-aspartate + H2O <=> L-aspartate + Glycine  (cytosol)
   Genes: SM5_RS13820 or SM5_RS14360 or SM5_RS14550

12. Hydrolysis of Glycyl-L-glutamine (GLYGLN1c), EC 3.4.11.23
   Glycyl-L-glutamine + H2O <=> L-glutamine + Glycine  (cytosol)
   Genes: SM5_RS13820 or SM5_RS14360 or SM5_RS14550

13. Hydrolysis of Glycyl-L-glutamate (GLYGLU1c), EC 3.4.11.23
   Glycyl-L-glutamate + H2O <=> L-glutamate + Glycine  (cytosol)
   Genes: SM5_RS13820 or SM5_RS14360 or SM5_RS14550

14. Hydrolysis of Glycylleucine (GLYLEUHYDROc), EC 3.4.11.2
   Glycylleucine + H2O <=> Glycine + L-leucine  (cytosol)
   Genes: SM5_RS13820 or SM5_RS14360 or SM5_RS14550

15. Hydrolysis of Glycylphenylalanine (GLYPHEHYc), EC 3.4.11.2
   Glycylphenylalanine + H2O <=> Glycine + L-phenylalanine  (cytosol)
   Genes: SM5_RS13820 or SM5_RS14360 or SM5_RS14550

16. Hydrolysis of Prolylglycine (GLYPROPRO1c), EC 3.4.13.18
   Glycylproline + H2O <=> Glycine + L-proline  (cytosol)
   Genes: SM5_RS13820 or SM5_RS14360 or SM5_RS14550

17. Hydrolysis of Glycyl-L-tyrosine (GLYTYR1c), EC 3.4.11.23
   Glycyl-L-tyrosine + H2O <=> Glycine + L-tyrosine  (cytosol)
   Genes: SM5_RS13820 or SM5_RS14360 or SM5_RS14550

18. Gly-Cys aminopeptidase (AMPTASEGC)
   Gly-Cys + H2O => L-cysteine + Glycine  (cytosol)
   Genes: SM5_RS13820 or SM5_RS14360 or SM5_RS14550